glycolate and glyoxylate degradation I in an organism or community that the file does not name
Subsystem of output_orthofinder_from_UTI89 (PaulineGHG/aucomana), a genome-scale metabolic model of an organism or community that the file does not name. It holds 4 reactions and 6 genes.

- D-glycerate + ATP → H+ + 2-phospho-D-glycerate + ADP in the cytosol. glycerate kinase 2, encoded by (ECIAI1_3272) or (ECIAI1_0516).
- an oxidized unknown electron carrier + glycolate → a reduced unknown two electron carrier + glyoxylate in the cytosol. glycolate oxidase subunit D, encoded by ECIAI1_3121.
- H+ + 2 glyoxylate → CO2 + tartronate semialdehyde in the cytosol. glyoxylate carboligase, encoded by ECIAI1_0510.
- D-glycerate + NAD+ ⇌ H+ + tartronate semialdehyde + NADH in the cytosol. 2-hydroxy-3-oxopropionate reductase, encoded by (ECIAI1_3273) or (ECIAI1_0512).

Genes: ECIAI1_3272, ECIAI1_0516, ECIAI1_3121, ECIAI1_0510, ECIAI1_3273, ECIAI1_0512